Path2Models BMID000000140668: Aflatoxin biosynthesis
Organism: Arthrobacter aurescens (strain TC1)
1 reaction and 3 genes.
The model assigns no subsystems; reactions are grouped by the KEGG pathway of their KEGG reaction, so a group may be only a fragment of its pathway. Arrows are two-way because the pipeline did not curate directions.

reaction | equation | compartment | EC | gene rule | PMID
Acetyl-CoA:carbon-dioxide ligase (ADP-forming) | H(+) + malonyl-CoA(5-) + ADP + phosphate <-> acetyl-CoA(4-) + ATP + bicarbonate | intracellular | 6.4.1.2 | AAur_0054 or AAur_1410 or AAur_1529 | -